Citric acid cycle in Shewanella baltica
Subsystem of Shewanella_baltica_S32_bc27_testmultiplegenomes (TheMEMOLab/SalmonMicrobialGenomeAtlas_SMGA), a genome-scale metabolic model of Shewanella baltica. It holds 17 reactions and 20 genes.

reaction | equation | compartment | EC | gene rule | PMID
aconitase (half-reaction A, Citrate hydro-lyase) | Citrate <-> cis-Aconitate + Water | cytosol | 4.2.1.3 | Shewanella_baltica_S32_bc27__testmultiplegenomes.RAST.CDS.4017 | -
aconitase (half-reaction B, Isocitrate hydro-lyase) | cis-Aconitate + Water <-> Isocitrate | cytosol | 4.2.1.3 | Shewanella_baltica_S32_bc27__testmultiplegenomes.RAST.CDS.4017 | -
Isocitrate lyase | Isocitrate -> glyoxylate + Succinate | cytosol | 4.1.3.1 | Shewanella_baltica_S32_bc27__testmultiplegenomes.RAST.CDS.3258 | -
succinate dehydrogenase | Flavin adenine dinucleotide oxidized + Succinate <-> Flavin adenine dinucleotide reduced + Fumarate | cytosol | 1.3.5.1 | Shewanella_baltica_S32_bc27__testmultiplegenomes.RAST.CDS.2621 or Shewanella_baltica_S32_bc27__testmultiplegenomes.RAST.CDS.2622 | -
fumarate reductase | Fumarate + Menaquinol 8 -> Menaquinone 8 + Succinate | cytosol | - | Shewanella_baltica_S32_bc27__testmultiplegenomes.RAST.CDS.2621 and Shewanella_baltica_S32_bc27__testmultiplegenomes.RAST.CDS.2622 | -
succinate dehydrogenase (irreversible) | Ubiquinone-8 + Succinate -> Fumarate + Ubiquinol-8 | cytosol | - | (Shewanella_baltica_S32_bc27__testmultiplegenomes.RAST.CDS.4050 or Shewanella_baltica_S32_bc27__testmultiplegenomes.RAST.CDS.3848) or (Shewanella_baltica_S32_bc27__testmultiplegenomes.RAST.CDS.2622 and Shewanella_baltica_S32_bc27__testmultiplegenomes.RAST.CDS.2621) or Shewanella_baltica_S32_bc27__testmultiplegenomes.RAST.CDS.2619 or Shewanella_baltica_S32_bc27__testmultiplegenomes.RAST.CDS.2620 or (Shewanella_baltica_S32_bc27__testmultiplegenomes.RAST.CDS.3849 or Shewanella_baltica_S32_bc27__testmultiplegenomes.RAST.CDS.4049) | -
fumarate reductase | 2-Demethylmenaquinol 8 + Fumarate -> 2-Demethylmenaquinone 8 + Succinate | cytosol | 1.3.99.1 | Shewanella_baltica_S32_bc27__testmultiplegenomes.RAST.CDS.2621 and Shewanella_baltica_S32_bc27__testmultiplegenomes.RAST.CDS.2622 | -
succinyl-CoA synthetase (ADP-forming) | ATP + Coenzyme A + Succinate <-> ADP + hydrogenphosphate + Succinyl-CoA | cytosol | 6.2.1.5 | Shewanella_baltica_S32_bc27__testmultiplegenomes.RAST.CDS.2615 and Shewanella_baltica_S32_bc27__testmultiplegenomes.RAST.CDS.2616 | -
succinyl-CoA:enzyme N6-(dihydrolipoyl)lysine S-succinyltransferase, irreversible | dihydrolipoamide + Succinyl-CoA -> S-Succinyldihydrolipoamide + Coenzyme A | cytosol | - | Shewanella_baltica_S32_bc27__testmultiplegenomes.RAST.CDS.2617 | -
3-Carboxy-1-hydroxypropyl-ThPP:lipoamide | 3-Carboxy-1-hydroxypropyl-ThPP + lipoamide <-> S-Succinyldihydrolipoamide + Thiamine diphosphate | cytosol | - | Shewanella_baltica_S32_bc27__testmultiplegenomes.RAST.CDS.2618 | -
2-oxoglutarate dehydrogenase | 2-Oxoglutarate + proton + Thiamine diphosphate -> 3-Carboxy-1-hydroxypropyl-ThPP + Carbon dioxide | cytosol | - | Shewanella_baltica_S32_bc27__testmultiplegenomes.RAST.CDS.2618 | -
Fumarase | Fumarate + Water <-> L-malate | cytosol | 4.2.1.2 | Shewanella_baltica_S32_bc27__testmultiplegenomes.RAST.CDS.3904 or Shewanella_baltica_S32_bc27__testmultiplegenomes.RAST.CDS.1951 | -
Malate Dehydrogenase | L-malate + Nicotinamide adenine dinucleotide <-> proton + Nicotinamide adenine dinucleotide - reduced + Oxaloacetate | cytosol | 1.1.1.299, 1.1.1.37 | Shewanella_baltica_S32_bc27__testmultiplegenomes.RAST.CDS.677 | -
Oxaloacetate synthase, reversible | Citrate + Coenzyme A + proton <-> Acetyl-CoA + Water + Oxaloacetate | cytosol | - | Shewanella_baltica_S32_bc27__testmultiplegenomes.RAST.CDS.2623 | -
phosphoenolpyruvate carboxykinase | ATP + Oxaloacetate -> ADP + Carbon dioxide + Phosphoenolpyruvate | cytosol | 4.1.1.49 | Shewanella_baltica_S32_bc27__testmultiplegenomes.RAST.CDS.158 | -
malic enzyme (NAD) | L-malate + Nicotinamide adenine dinucleotide -> Carbon dioxide + Nicotinamide adenine dinucleotide - reduced + Pyruvate | cytosol | 1.1.1.38, 1.1.1.39 | Shewanella_baltica_S32_bc27__testmultiplegenomes.RAST.CDS.735 | -
succinate dehyrdogenase | Flavin adenine dinucleotide reduced + Ubiquinone-8 <-> Flavin adenine dinucleotide oxidized + Ubiquinol-8 | cytosol | - | Shewanella_baltica_S32_bc27__testmultiplegenomes.RAST.CDS.2622 or Shewanella_baltica_S32_bc27__testmultiplegenomes.RAST.CDS.2621 | -